Alternate Carbon Metabolism in Clostridium cochlearium NLAE zl C224
Subsystem of EMBL GEMs Clostridium cochlearium NLAE zl C224, a genome-scale metabolic model of Clostridium cochlearium NLAE zl C224. It holds 39 reactions and 35 genes.
The model file names no subsystems; reactions are grouped by the subsystem or pathway that their identifiers have in BiGG, VMH, KEGG or MetaCyc, so a group may be only a fragment of its pathway.

- Adenosine + H2O -> Adenine + D-Ribose in the cytosol. Adenosine hydrolase (EC 3.2.2.8), encoded by WP_089865198.1.
- ATP + D-Ribose -> ADP + H+ + Alpha-D-Ribose 5-phosphate in the cytosol. Ribokinase (EC 2.7.1.15), encoded by rbsK [WP_089863584_1].
- Alpha-D-Ribose 1-phosphate <-> Alpha-D-Ribose 5-phosphate in the cytosol. Phosphopentomutase (EC 5.4.2, 5.4.2.2, 5.4.2.7), encoded by WP_089867238.1.
- NAD+ + Butanol <-> Butanal + H+ + NADH in the cytosol. Alcohol dehydrogenase (butanol) (EC 1.1.1, 1.1.1.-), no gene assigned.
- N-Acetyl-D-mannosamine + ATP -> N-Acetyl-D-mannosamine 6-phosphate + ADP + H+ in the cytosol. N-acetyl-D-mannosamine kinase (EC 2.7.1.60), encoded by hprK [WP_089862954_1].
- N-Acetyl-D-mannosamine 6-phosphate <-> N-Acetyl-D-glucosamine 6-phosphate in the cytosol. N-acetylmannosamine 6-phosphate epimerase (EC 5.1.3.9), no gene assigned.
- D Arabinose <-> D-Ribulose in the cytosol. L-fucose isomerase (EC 5.3.1.3), encoded by WP_089864299.1.
- H2O + Cyclic diguanosine monophosphate -> H+ + 5-Phosphoguanylyl(3->5)guanosine in the cytosol. 3,5-cyclic-nucleotide phosphodiesterase, encoded by CKV72_RS04310 [WP_089862891_1] or CKV72_RS03340 [WP_089863056_1] or WP_089863409.1 or WP_089864497.1 or WP_089865843.1 or WP_089867326.1 or WP_089868113.1.
- Cytidine + H2O -> Cytosine + D-Ribose in the cytosol. Cytidine hydrolase (EC 3.2.2.8), encoded by WP_089865198.1.
- ATP + Deoxyribose -> 2-Deoxy-D-ribose 5-phosphate + ADP + H+ in the cytosol. Deoxyribokinase (EC 2.7.1.15), encoded by rbsK [WP_089863584_1].
- 2-Deoxy-D-ribose 5-phosphate -> Acetaldehyde + Glyceraldehyde 3-phosphate in the cytosol. Deoxyribose-phosphate aldolase (EC 4.1.2.4), encoded by deoC [WP_089863998_1].
- D-Tagatose 1,6-biphosphate <-> Dihydroxyacetone phosphate + Glyceraldehyde 3-phosphate in the cytosol. Tagatose-bisphosphate aldolase (EC 4.1.2.40), no gene assigned.
- Glycerol 3-phosphate + NADP+ <-> Dihydroxyacetone phosphate + H+ + NADPH in the cytosol. Glycerol-3-phosphate dehydrogenase (NADP) (EC 1.1.1.94), encoded by WP_089867497.1.
- 2-Deoxy-D-ribose 1-phosphate <-> 2-Deoxy-D-ribose 5-phosphate in the cytosol. Phosphopentomutase 2 (deoxyribose) (EC 5.4.2.7), encoded by WP_089867238.1.
- Formyl-CoA + Oxalate <-> Formate + Oxalyl-CoA in the cytosol. Formyl-CoA Transferase (EC 2.8.3.16), encoded by WP_089863801.1.
- D-Glucosamine 6-phosphate + H2O -> D-Fructose 6-phosphate + Ammonium in the cytosol. Glucosamine-6-phosphate deaminase (EC 3.5.99.6), encoded by nagB [WP_089866470_1].
- D-Mannose 6-phosphate <-> D-Fructose 6-phosphate in the cytosol. Mannose-6-phosphate isomerase (EC 5.3.1.8), encoded by CKV72_RS00980 [WP_089865971_1].
- ATP + D-Galactose <-> ADP + Alpha-D-Galactose 1-phosphate + H+ in the cytosol. Galactokinase (EC 2.7.1.6), encoded by WP_089863040.1.
- Galactitol 1-phosphate + NAD+ <-> H+ + NADH + D-Tagatose 6-phosphate in the cytosol. Galactitol-1-phosphate dehydrogenase (EC 1.1.1.251, 1.1.1.), no gene assigned.
- ATP + D-Tagatose 6-phosphate -> ADP + H+ + D-Tagatose 1,6-biphosphate in the cytosol. Phosphofructokinase (EC 2.7.1.56), encoded by pfkA [WP_089863324_1].
- Glycerol + NAD+ -> Dihydroxyacetone + H+ + NADH in the cytosol. Glycerol dehydrogenase (EC 1.1.1.6), no gene assigned.
- ATP + Glycerol -> ADP + Glycerol 3-phosphate + H+ in the cytosol. Glycerol kinase (EC 2.7.1.30), encoded by glpK [WP_089865788_1].
- H+ + Hydroxypyruvate + NADH -> (R)-Glycerate + NAD+ in the cytosol. Hydroxypyruvate reductase (NADH) (EC 1.1.1.81), encoded by WP_089863059.1 or WP_089863214.1.
- Myo-Inositol + NADP+ <-> H+ + NADPH + 2-Inosose in the cytosol. Ketoinositol reductase, encoded by WP_089865539.1.
- 2-Oxobutanoate + CoA -> Formate + Propanoyl-CoA in the cytosol. 2-Oxobutanoate formate lyase (EC 2.3.1.54), encoded by WP_089863362.1 or (WP_089863362.1 and WP_089863364.1).
- 2-Oxobutanoate + CoA + Ferredoxin (oxidized form 4:2) <-> CO2 + H+ + Propanoyl-CoA + Ferredoxin (reduced form 4:2) in the cytosol. Pyruvate synthase, no gene assigned.
- 4-Methyl-2-oxopentanoate + CoA + Ferredoxin (oxidized form 4:2) <-> CO2 + H+ + Isovaleryl-CoA + Ferredoxin (reduced form 4:2) in the cytosol. 4-methyl-2-oxopentaoate dehydrogenase (ferredoxin), no gene assigned.
- (S)-3-Methyl-2-oxopentanoate + CoA + Ferredoxin (oxidized form 4:2) <-> CO2 + H+ + 2-Methylbutanoyl-CoA + Ferredoxin (reduced form 4:2) in the cytosol. 3-methyl-2-oxopentanoate dehydrogenase (ferredoxin), no gene assigned.
- Succinyl-CoA + 3-Methylbutanoic acid <-> Succinate + Isovaleryl-CoA in the cytosol. 3-oxoacid CoA-transferase (Succinyl-CoA: 3-methylbutanoate), encoded by CKV72_RS01805 [WP_089866773_1].
- Phosphate + Propanoyl-CoA -> CoA + Propanoyl phosphate in the cytosol. Phosphate acetyltransferase (EC 2.3.1.8), encoded by WP_089864104.1.
- ADP + Propanoyl phosphate <-> ATP + Propionate (n-C3:0) in the cytosol. Propionate kinase (EC 2.7.2.15), encoded by WP_089864107.1.
- ATP + CoA + Propionate (n-C3:0) -> ADP + Phosphate + Propanoyl-CoA in the cytosol. Acetate-CoA ligase (ADP-forming) (EC 6.2.1.13), no gene assigned.
- 2-Phosphoglycolate + H2O -> Glycolate + Phosphate in the cytosol. Phosphoglycolate phosphatase (EC 3.1.3.18), encoded by CKV72_RS11595 [WP_089864437_1].
- D-Glucose 1-phosphate <-> D-Glucose 6-phosphate in the cytosol. Phosphoglucomutase (EC 5.4.2.5), encoded by gpmI [WP_089867470_1].
- D-Glucose 6-phosphate + UDPglucose -> H+ + Alpha,alpha'-Trehalose 6-phosphate + UDP in the cytosol. Alpha,alpha-trehalose-phosphate synthase (UDP-forming) (EC 2.4.1.15), no gene assigned.
- H2O + Alpha,alpha'-Trehalose 6-phosphate -> D-Glucose 6-phosphate + D-Glucose in the cytosol. Trehalose-6-phosphate hydrolase (EC 3.2.1.93), no gene assigned.
- D-Mannose 1-phosphate <-> D-Mannose 6-phosphate in the cytosol. Phosphomannomutase (EC 5.4.2.8), encoded by WP_089863124.1 or WP_089865704.1.
- UDPglucose <-> UDPgalactose in the cytosol. UDPglucose 4-epimerase (EC 5.1.3.2), encoded by galE [WP_089863038_1] or WP_089868050.1 or CKV72_RS07045 [WP_089868133_1].
- H2O + Uridine -> D-Ribose + Uracil in the cytosol. Uridine hydrolase (EC 3.2.2.3), encoded by WP_089865198.1.